xh1_transposed_filled_constrained (YahyaFarooqi/AntiGEM), a genome-scale metabolic model of Bacillus subtilis subsp. subtilis str. 168: subsystems with one or two reactions
The model file names no subsystems; reactions are grouped by the subsystem or pathway that their identifiers have in BiGG, VMH, KEGG or MetaCyc, so a group may be only a fragment of its pathway.

1. 2 succinyl 6 hydroxy 2 4 cyclohexadiene 1 carboxylate synthase, EC 4.1.1.71, 4.2.99.20, 2.5.1.64, 2.2.1.9, 4.1.3.-
   2-Oxoglutarate + H+ + Isochorismate → 2-Succinyl-6-hydroxy-2,4-cyclohexadiene-1-carboxylate + CO2 + Pyruvate  (cytosol)
   Genes: menD [BSU30820]
Subsystem: Ubiquinone and other terpenoid-quinone biosynthesis

1. Formate dehydrogenase, EC 1.2.1.2
   Formate + NAD+ → CO2 + NADH  (cytosol)
   Genes: (fdhD [BSU36710] and yjgC [BSU12160]) or (fdhD [BSU36710] and yrhE [BSU27220]) or (fdhD [BSU36710] and yoaE [BSU18570])
Subsystem: Methane metabolism

1. D Fructose 1 phosphate D glyceraldehyde 3 phosphate lyase, EC 4.1.2.13
   D-Fructose 1-phosphate ⇌ Dihydroxyacetone phosphate + D-Glyceraldehyde  (cytosol)
   Genes: fbaA [BSU37120] or iolJ [BSU39670]
Subsystem: Fructose and mannose metabolism

1. Acetate kinase, EC 2.7.2.15, 2.7.2.1
   Acetate + ATP ⇌ Acetyl phosphate + ADP  (cytosol)
   Genes: ackA [BSU29470]
2. Phosphotransacetylase, EC 2.3.1.8
   Acetyl-CoA + Phosphate ⇌ Acetyl phosphate + CoA  (cytosol)
   Genes: pta [BSU37660]
Subsystem: Pyruvate metabolism

1. Acetolactate decarboxylase, EC 4.1.1.5
   (S)-2-Acetolactate + H+ → R Acetoin + CO2  (cytosol)
   Genes: alsD [BSU36000]
Subsystem: Carbohydrate Metabolism

1. Adenosine 5'-phosphosulfate reductase;, EC 1.8.4.10
   Adenosine 5'-phosphosulfate + Reduced thioredoxin → AMP + 2 H+ + Sulfite + Oxidized thioredoxin  (cytosol)
   Genes: cysH [BSU15570]
Subsystem: Sulfur metabolism

1. Acetoin dehydrogenase
   R Acetoin + CoA + NAD+ → Acetaldehyde + Acetyl-CoA + H+ + NADH  (cytosol)
   Genes: (acuA [BSU29690] and acuB [BSU29700] and acuC [BSU29710]) or (acoA [BSU08060] and acoB [BSU08070] and acoC [BSU08080] and acoL [BSU08090])
Subsystem: Alternate Carbon, Butanediol Metabolism

1. 1 4 dihydroxy 2 naphthoate octaprenyltransferase
   1,4-Dihydroxy-2-naphthoate + All-trans-Heptaprenyl diphosphate + NAD+ → 2 Demethylmenaquinone 7 + CO2 + NADH + Diphosphate  (cytosol)
   Genes: menA [BSU38490]
2. S adenosylmethione2 demthylmenaquinone methyltransferase  menaquinone 7
   2 Demethylmenaquinone 7 + S-Adenosyl-L-methionine + NADPH → S-Adenosyl-L-homocysteine + Menaquinol 7 + NADP+  (cytosol)
   Genes: menG [BSU22750]
Subsystem: Coenzymes and prosthetic groups

1. Phosphoribosylaminoimidazole carboxylase  ATP dependent
   5-amino-1-(5-phospho-D-ribosyl)imidazole + ATP + CO2 + H2O → 5-amino-1-(5-phospho-D-ribosyl)imidazole-4-carboxylate + ADP + 2 H+ + Phosphate  (cytosol)
   Genes: purE [BSU06420] and purK [BSU06430]
Subsystem: Purine metabolism (De novo)

1. ATP maintenance requirement, EC 3.6.1.5, 3.6.3.34, 3.6.3.20, 3.6.3.53, 3.6.3.8, 3.6.3.32, 3.6.4.12, 3.6.3.48, 3.6.3.40, 3.6.3.9, 3.6.3.23, 3.6.3.22, 3.6.3.54, 3.6.3.1, 3.6.1.8, 3.6.3.29, 3.6.3.17, 3.6.3.50, 3.6.3.39, 3.6.3.19, 3.6.3.4, 3.6.3.35, 3.6.3.16, 3.6.4.4, 3.6.3.37, 3.6.4.8, 3.6.3.31, 3.6.3.6, 3.6.4.5, 3.6.3.52, 3.6.3.2, 3.6.3.14, 3.6.3.51, 3.6.3.25, 3.6.3.38, 3.6.3.33, 3.6.3.43, 3.6.4.10, 3.6.4.13, 3.6.3.3, 3.6.3.10, 3.6.3.24, 3.6.3.44, 3.6.3.15, 3.6.3.5, 3.6.1.3, 3.6.1.15, 3.6.4.2, 3.6.4.3, 3.6.3.42, 3.6.3.11, 3.6.3.28, 3.6.3.30, 3.6.4.1, 3.6.4.11, 3.6.3.47, 3.6.4.6, 3.6.3.36, 3.6.3.21, 3.6.3.12, 3.6.3.18, 3.6.3.26, 3.6.3.27, 3.6.3.7, 3.6.4.9, 3.6.4.7, 3.6.3.46, 3.6.3.41, 3.6.3.49
   ATP + H2O → ADP + H+ + Phosphate  (cytosol)
2. B subtilis biomass  demand
   0.000367 10-Formyltetrahydrofolate + 0.266902 L-Alanine + 0.00467 AMP + 0.193021 L-Arginine + 0.147987 L-Asparagine + 0.148014 L-Aspartate + 105.053 ATP + 0.003205 Calcium + 5e-06 Cardiolipin B subtilis + 0.000251 CDP + 0.001042 CMP + 0.038902 CTP + 0.05699 L-Cysteine + 0.00011 Diglucosyl 1 2 diacylglycerol + 0.022982 DATP + 0.01738 DCTP + 0.017398 DGTP + 0.022899 DTTP + 0.00345 Iron (Fe3+) + 0.00018 GDP + 0.260335 L-Glutamine + 0.260378 L-Glutamate + 0.408288 Glycine + 0.000503 GMP + 0.003624 Glycerol teichoic acid n45 unlinked unsubstituted + 0.002347 Glycerol teichoic acid n45 unlinked D ala substituted + 0.001819 Glycerol teichoic acid n45 unlinked glucose substituted + 0.062667 GTP + 105 H2O + 0.081739 L-Histidine + 0.269905 L-Isoleucine + 0.706312 Potassium + 0.346445 L-Leucine + 7e-06 Lipoteichoic acid n24 linked glucose substituted + 6e-06 Lipoteichoic acid n24 linked N acetyl D glucosamine + 1.8e-05 Lipoteichoic acid n24 linked D alanine substituted + 1.5e-05 Lipoteichoic acid n24 linked unsubstituted + 0.323093 L-Lysine + 2.2e-05 Lysylphophatidylglycerol + 8.6e-05 Monoglucosyl 1 2 diacylglycerol + 0.113326 L-Methionine + 0.101714 Magnesium + 0.000266 Menaquinol 7 + 0.016164 NAD+ + 0.000934 NADP+ + 0.000216 NADPH + 0.101817 Peptidoglycan subunit of Bacillus subtilis + 0.000176 Phosphatidylglycerol B subtils + 0.175939 L-Phenylalanine + 0.000918 Diphosphate + 0.160642 L-Proline + 0.00056 Phosphatidylethanolamine B subtilis + 0.216213 L-Serine + 6.6e-05 Triglucosyl 1 2 diacylglycerol + 0.003112 Minor teichoic acid acetylgalactosamine glucose phosphate n30 + 0.186317 L-Threonine + 0.054336 L-Tryptophan + 0.110824 L-Tyrosine + 0.041501 UTP + 0.306734 L-Valine → 104.997 ADP + 105 H+ + 104.986 Phosphate  (cytosol)
Subsystem: Biomass and maintenance functions

1. Alcohol dehydrogenase  glycerol  NADP, EC 1.1.1.372, 1.1.1.72, 1.1.1.21, 1.1.1.2
   D-Glyceraldehyde + H+ + NADPH ⇌ Glycerol + NADP+  (cytosol)
   Genes: akrN [BSU09530] or iolS [BSU39780]
Subsystem: Glycerolipid metabolism

1. ATP synthase (four protons for one ATP), EC 3.6.3.14
   ADP [cytosol] + 4 H+ [extracellular space] + Phosphate [cytosol] ⇌ ATP [cytosol] + H2O [cytosol] + 3 H+ [cytosol]
   Genes: atpI [BSU36880] and atpB [BSU36870] and atpE [BSU36860] and atpF [BSU36850] and atpH [BSU36840] and atpA [BSU36830] and atpG [BSU36820] and atpD [BSU36810] and atpC [BSU36800]
2. Thioredoxin reductase (NADPH), EC 1.8.1.9, 1.6.4.5
   H+ + NADPH + Oxidized thioredoxin → NADP+ + Reduced thioredoxin  (cytosol)
   Genes: trxB [BSU34790] or trxBB [BSU32110] or ffoR [BSU03270]
Subsystem: Oxidative Phosphorylation

1. CTP synthase  NH3, EC 6.3.4.2
   ATP + Ammonium + UTP → ADP + CTP + 2 H+ + Phosphate  (cytosol)
   Genes: pyrG [BSU37150]
2. 5-Methylcytosine aminohydrolase, EC 3.5.4.1
   5-Methylcytosine + H2O + H+ ⇌ Ammonium + Thymine  (cytosol)
   Genes: tadA [BSU00180]
Subsystem: Nucleotide Metabolism

1. Catalase, EC 1.11.1.21, 1.11.1.6
   2 Hydrogen peroxide → 2 H2O + O2  (cytosol)
   Genes: katA [BSU08820] or katE [BSU39050] or katX [BSU38630]
Subsystem: ROS Detoxification

1. Farnesyltranstransferase, EC 2.5.1.29
   Farnesyl diphosphate + Isopentenyl diphosphate → Geranylgeranyl diphosphate + Diphosphate  (cytosol)
Subsystem: Cholesterol metabolism

1. Deoxyguanosine kinase, EC 2.7.1.74, 2.7.1.145, 2.7.1.113
   ATP + Deoxyguanosine → ADP + DGMP + H+  (cytosol)
   Genes: dgk [BSU00150]
2. Deoxyadenosine kinase, EC 2.7.1.74, 2.7.1.145, 2.7.1.76
   ATP + Deoxyadenosine → ADP + DAMP + H+  (cytosol)
   Genes: dck [BSU00140]
Subsystem: Purine metabolism

1. Geranylgeranyltranstransferase, EC 2.5.1.81
   Geranylgeranyl diphosphate + Isopentenyl diphosphate → All trans Pentaprenyl diphosphate + Diphosphate  (cytosol)
2. Trans pentaprenyltranstransferase, EC 2.5.1.-
   Isopentenyl diphosphate + All trans Pentaprenyl diphosphate → All trans Hexaprenyl diphosphate + Diphosphate  (cytosol)
Subsystem: Terpenoid backbone biosynthesis

1. Dihydroneopterin aldolase
   Dihydroneopterin → 2 Amino 4 hydroxy 6 hydroxymethyl 7 8 dihydropteridine + Glycolaldehyde  (cytosol)
   Genes: folB [BSU00780]
Subsystem: Folate biosynthesis

1. HCO3 equilibration reaction, EC 4.2.1.1
   CO2 + H2O ⇌ H+ + Bicarbonate  (cytosol)
Subsystem: Butanoate metabolism

1. Glycerol-3-phosphate cytidylyltransferase, EC 2.7.7.39
   CTP + Glycerol 3-phosphate + H+ → CDPglycerol + Diphosphate  (cytosol)
   Genes: tagD [BSU35740]
2. Trans-hexaprenyltranstransferase, EC 2.5.1.-
   All trans Hexaprenyl diphosphate + Isopentenyl diphosphate → All-trans-Heptaprenyl diphosphate + Diphosphate  (cytosol)
   Genes: hepS [BSU22760] and hepT [BSU22740]
Subsystem: Teichoic acid biosynthesis

1. Glycerol 3 phosphate dehydrogenase  NAD, EC 1.1.1.8, 1.1.1.94
   Dihydroxyacetone phosphate + H+ + NADH ⇌ Glycerol 3-phosphate + NAD+  (cytosol)
   Genes: gpsA [BSU22830]
Subsystem: Glycerophospholipid metabolism

1. Glutamine synthetase, EC 6.3.1.2
   ATP + L-Glutamate + Ammonium → ADP + L-Glutamine + H+ + Phosphate  (cytosol)
   Genes: glnA [BSU17460]
2. Glutamate dehydrogenase  NAD, EC 1.4.1.3, 1.4.1.2, 1.4.1.4
   L-Glutamate + H2O + NAD+ → 2-Oxoglutarate + H+ + NADH + Ammonium  (cytosol)
   Genes: gudB [BSU22960] or rocG [BSU37790]
Subsystem: Glutamate metabolism

1. Malic enzyme (NADP), EC 1.1.1.40
   L-Malate + NADP+ → CO2 + NADPH + Pyruvate  (cytosol)
   Genes: maeB [BSU29220]
2. Inorganic diphosphatase, EC 3.6.1.1
   H2O + Diphosphate → H+ + 2 Phosphate  (cytosol)
   Genes: ppaC [BSU40550]
Subsystem: Anaplerotic Reactions

1. Pyrimidine-nucleoside phosphorylase (cytosine), EC 2.4.2.2
   Cytosine + Alpha-D-Ribose 1-phosphate ⇌ Cytidine + Phosphate  (cytosol)
   Genes: pdp [BSU39400]
Subsystem: Pyrimidine metabolism

1. Sulfate adenylyltransferase, EC 2.7.7.4
   ATP + H+ + Sulfate ⇌ Adenosine 5'-phosphosulfate + Diphosphate  (cytosol)
   Genes: sat [BSU15590]
Subsystem: Nucleotides

1. Succinate dehydrogenase
   FADH2 [cytosol] + 2 H+ [extracellular space] + Menaquinone 7 [cytosol] → FAD [cytosol] + 2 H+ [cytosol] + Menaquinol 7 [cytosol]
   Genes: sdhC [BSU28450] and sdhA [BSU28440] and sdhB [BSU28430]
Subsystem: Carbohydrates and related molecules

1. Sulfite reductase  NADPH2, EC 1.8.1.2
   3 H2O + Hydrogen sulfide + 3 NADP+ ⇌ 4 H+ + 3 NADPH + Sulfite  (cytosol)
   Genes: cysI [BSU33430] or cysJ [BSU33440]
Subsystem: Phosphate and sulfur

1. UDP N acetylglucosamine 4 epimerase, EC 5.1.3.7, 5.1.3.2
   UDP-N-acetyl-D-glucosamine → UDP N acetyl D galactosamine  (cytosol)
   Genes: ytcB [BSU30870] or galE [BSU38860]
Subsystem: Aminosugars metabolism

1. Glyoxylate oxidase
   Glyoxylate + H2O + NAD+ → 2 H+ + NADH + Oxalate  (cytosol)
   Genes: dhaS [BSU19310] or aldY [BSU38830] or aldX [BSU39860]
Subsystem: Glyoxylate and dicarboxylate metabolism